Methionine Metabolism in Escherichia coli str. K-12 substr. MG1655
Subsystem of iJO1366 (MEWorkbench/mewcore), a genome-scale metabolic model of Escherichia coli str. K-12 substr. MG1655. It holds 15 reactions and 15 genes.

1. homoserine O-succinyltransferase, EC 2.3.1.46
   Succinyl-CoA + L-Homoserine → O-Succinyl-L-homoserine + CoA  (cytoplasm)
   Genes: metA [b4013]

2. O-succinylhomoserine lyase (L-cysteine), EC 4.2.99.9
   L-Cysteine + O-Succinyl-L-homoserine → H+ + Succinate + L-Cystathionine  (cytoplasm)
   Genes: metB [b3939]

3. cystathionine b-lyase, EC 4.4.1.8
   H2O + L-Cystathionine → Ammonium + Pyruvate + L-Homocysteine  (cytoplasm)
   Genes: malY [b1622] or metC [b3008]

4. homocysteine S-methyltransferase, EC 2.1.1.10
   L-Homocysteine + S-Adenosyl-L-methionine → H+ + S-Adenosyl-L-homocysteine + L-Methionine  (cytoplasm)
   Genes: mmuM [b0261]

5. S-adenosylhomocysteine nucleosidase, EC 3.2.2.9
   S-Adenosyl-L-homocysteine + H2O → Adenine + S-Ribosyl-L-homocysteine  (cytoplasm)
   Genes: mtn [b0159]

6. S-ribosylhomocysteine cleavage enzyme, EC 4.4.1.21
   S-Ribosyl-L-homocysteine → 4,5-dihydroxy-2,3-pentanedione + L-Homocysteine  (cytoplasm)
   Genes: luxS [b2687]

7. 4,5-dihydroxy-2,3-pentanedione cyclization (spontaneous)
   4,5-dihydroxy-2,3-pentanedione → (2R,4S)-2-methyl-2,4-dihydroxydihydrofuran-3-one  (cytoplasm)
   Genes: none (spontaneous)

8. (2R,4S)-2-methyl-2,3,3,4-tetrahydroxytetrahydrofuran synthesis (spontaneous)
   (2R,4S)-2-methyl-2,4-dihydroxydihydrofuran-3-one + H2O → (2R,4S)-2-methyl-2,3,3,4-tetrahydroxytetrahydrofuran  (cytoplasm)
   Genes: none (spontaneous)

9. Homocysteine Methyltransferase, EC 2.1.1.10
   S-Methyl-L-methionine + L-Homocysteine → H+ + 2 L-Methionine  (cytoplasm)
   Genes: mmuM [b0261]

10. methionine adenosyltransferase, EC 2.5.1.6
   ATP + L-Methionine + H2O → Diphosphate + Phosphate + S-Adenosyl-L-methionine  (cytoplasm)
   Genes: metK [b2942]

11. methionine oxidation (spontaneous)
   Hydrogen peroxide + L-Methionine → H2O + L-Methionine Sulfoxide  (cytoplasm)
   Genes: none (spontaneous)

12. L-methionine-S-oxide reductase, EC 1.8.4.5
   Reduced thioredoxin + L-Methionine Sulfoxide → Oxidized thioredoxin + L-Methionine + H2O  (cytoplasm)
   Genes: (((msrA [b4219] and trxC [b2582]) or (msrA [b4219] and trxA [b3781])) or (bisC [b3551] and trxC [b2582])) or (bisC [b3551] and trxA [b3781])

13. methionine oxidation 2 (spontaneous)
   Hydrogen peroxide + L-Methionine → L-methionine-R-sulfoxide + H2O  (cytoplasm)
   Genes: none (spontaneous)

14. L-methionine-R-sulfoxide reductase, EC 1.8.4.14
   L-methionine-R-sulfoxide + Reduced thioredoxin → Oxidized thioredoxin + L-Methionine + H2O  (cytoplasm)
   Genes: (msrB [b1778] and trxC [b2582]) or (msrB [b1778] and trxA [b3781])

15. methionine synthase, EC 2.1.1.13
   5-Methyltetrahydrofolate + L-Homocysteine → H+ + L-Methionine + 5,6,7,8-Tetrahydrofolate  (cytoplasm)
   Genes: metH [b4019] or metE [b3829]

Genes: metB, msrB, trxC, trxA, msrA, bisC, luxS, metK, mmuM, metA, malY, metC, mtn, metH, metE